Listeria innocua Clip11262 (ModelSEED/ProjectNotebooks): Pyrimidine metabolism
Organism: Listeria innocua Clip11262
60 reactions and 36 genes.
The model file names no subsystems; reactions are grouped by the subsystem or pathway that their identifiers have in BiGG, VMH, KEGG or MetaCyc, so a group may be only a fragment of its pathway.

- H2O + UppppU -> UMP + UTP in the cytosol. P1,P4-Bis(5'-nucleosyl)-tetraphosphate nucleotidohydrolase (EC 3.6.1.17), encoded by peg_2304.
- UTP + Uridine <-> UDP + UMP in the cytosol. UTP:uridine 5'-phosphotransferase (EC 2.7.1.48), encoded by peg_1521.
- GTP + Uridine <-> GDP + UMP in the cytosol. GTP:uridine 5'-phosphotransferase (EC 2.7.1.48), encoded by peg_1521.
- ITP + Uridine <-> IDP + UMP in the cytosol. ITP:uridine 5'-phosphotransferase (EC 2.7.1.48), encoded by peg_1521.
- ITP + Cytidine <-> IDP + CMP in the cytosol. ITP:cytidine 5'-phosphotransferase (EC 2.7.1.48), encoded by peg_2040.
- UMP + H2O -> H+ + Phosphate + Uridine in the cytosol. Uridine 5'-monophosphate phosphohydrolase (EC 3.1.3.5), encoded by peg_3057.
- ATP + Uridine <-> ADP + UMP in the cytosol. ATP:uridine 5'-phosphotransferase (EC 2.7.1.48), encoded by peg_1521.
- ATP + UMP <-> UDP + ADP in the cytosol. ATP:nucleoside-phosphate phosphotransferase (EC 2.7.4.14, 2.7.4.22, 2.7.4.4), encoded by peg_1339.
- Uridine + dCTP <-> dCDP + UMP in the cytosol. dCTP:uridine 5'-phosphotransferase (EC 2.7.1.48), encoded by peg_1521.
- dUTP + Uridine <-> UMP + dUDP in the cytosol. dUTP:uridine 5'-phosphotransferase (EC 2.7.1.48), encoded by peg_1521.
- TTP + Uridine <-> UMP + dTDP in the cytosol. dTTP:uridine 5'-phosphotransferase (EC 2.7.1.48), encoded by peg_1521.
- dATP + Uridine <-> dADP + UMP in the cytosol. dATP:uridine 5'-phosphotransferase (EC 2.7.1.48), encoded by peg_1521.
- dGTP + Uridine <-> dGDP + UMP in the cytosol. dGTP:uridine 5'-phosphotransferase (EC 2.7.1.48), encoded by peg_1521.
- dGTP + Cytidine <-> dGDP + CMP in the cytosol. dGTP:cytidine 5'-phosphotransferase (EC 2.7.1.48), encoded by peg_1521.
- dATP + Cytidine <-> dADP + CMP in the cytosol. dATP:cytidine 5'-phosphotransferase (EC 2.7.1.48), encoded by peg_1521.
- ATP + dTMP <-> ADP + dTDP in the cytosol. ATP:dTMP phosphotransferase (EC 2.7.4.12, 2.7.4.13, 2.7.4.9), encoded by peg_2822.
- ATP + dTDP <-> ADP + TTP in the cytosol. ATP:nucleoside-diphosphate phosphatransferase (EC 2.7.4.6), encoded by peg_2030.
- TTP + Cytidine <-> CMP + dTDP in the cytosol. dTTP:cytidine 5'-phosphotransferase (EC 2.7.1.48), encoded by peg_1521.
- ATP + dUDP <-> ADP + dUTP in the cytosol. ATP:nucleoside-diphosphate phosphatransferase (EC 2.7.4.6), encoded by peg_2030.
- Cytidine + dUTP <-> dUDP + CMP in the cytosol. dUTP:cytidine 5'-phosphotransferase (EC 2.7.1.48), encoded by peg_1521.
- dUMP + ATP <-> ADP + dUDP in the cytosol. ATP:dTMP phosphotransferase (EC 2.7.4.4, 2.7.4.9), encoded by peg_1339.
- H2O + dUTP -> dUMP + PPi in the cytosol. dUTP nucleotidohydrolase (EC 3.6.1.19, 3.6.1.23), encoded by peg_1788.
- dUMP + 5-10-Methylenetetrahydrofolate -> Dihydrofolate + dTMP in the cytosol. 5,10-Methylenetetrahydrofolate:dUMP C-methyltransferase (EC 2.1.1.45), encoded by peg_1975.
- ATP + Thymidine <-> ADP + dTMP in the cytosol. ATP:thymidine 5'-phosphotransferase (EC 2.7.1.21), encoded by peg_2670.
- dTMP + H2O -> H+ + Thymidine + Phosphate in the cytosol. Thymidylate 5'-phosphohydrolase (EC 3.1.3.35, 3.1.3.5), encoded by peg_3057.
- dUMP + H2O -> H+ + Deoxyuridine + Phosphate in the cytosol. 5'-nucleotidase (dUMP) (EC 3.1.3.5), encoded by peg_3057.
- Deoxyuridine + ATP <-> dUMP + ADP in the cytosol. ATP:deoxyuridine 5'-phosphotransferase (EC 2.7.1.21), encoded by peg_2670.
- H+ + Deoxyuridine + Phosphate <-> Uracil + deoxyribose-1-phosphate in the cytosol. deoxyuridine:orthophosphate 2-deoxy-D-ribosyltransferase (EC 2.4.2.1, 2.4.2.23, 2.4.2.3), encoded by peg_2088 or peg_2054 or peg_1957.
- Uracil + PRPP -> PPi + UMP in the cytosol. UMP:pyrophosphate phosphoribosyltransferase (EC 2.4.2.9), encoded by peg_1941.
- Uracil + ribose-5-phosphate <-> Pseudouridine 5'-phosphate + H2O in the cytosol. Uracil hydro-lyase (adding D-ribose 5-phosphate) (EC 3.2.-.-, 4.2.1.70), encoded by peg_2729 or peg_1354 or peg_2419 or peg_2050 or peg_1944.
- H+ + Phosphate + Uridine <-> Uracil + Ribose 1-phosphate in the cytosol. Uridine:orthophosphate ribosyltransferase (EC 2.4.2.2, 2.4.2.3), encoded by peg_2088.
- H+ + Cytidine + Phosphate <-> Cytosine + Ribose 1-phosphate in the cytosol. Cytidine:orthophosphate alpha-D-ribosyltransferase (EC 2.4.2.2), encoded by peg_2088.
- dCDP + ATP <-> ADP + dCTP in the cytosol. ATP:nucleoside-diphosphate phosphatransferase (EC 2.7.4.6), encoded by peg_2030.
- Cytidine + dCTP <-> dCDP + CMP in the cytosol. dCTP:cytidine 5'-phosphotransferase (EC 2.7.1.48), encoded by peg_1521.
- ATP + dCMP <-> dCDP + ADP in the cytosol. ATP:CMP phosphotransferase (EC 2.7.4.14, 2.7.4.25), encoded by peg_2040.
- UDP + ATP <-> ADP + UTP in the cytosol. ATP:nucleoside-diphosphate phosphatransferase (EC 2.7.4.6), encoded by peg_2030.
- UTP + Cytidine <-> UDP + CMP in the cytosol. UTP:cytidine 5'-phosphotransferase (EC 2.7.1.48), encoded by peg_1521.
- trdrd + UTP -> trdox + H2O + dUTP in the cytosol. Ribonucleotide reductase: UTP (EC 1.17.4.2), encoded by peg_303.
- H+ + NADPH + trdox <-> NADP + trdrd in the cytosol. TRDR (EC 1.6.4.5, 1.8.1.9), encoded by peg_2472 or peg_2062 or peg_2604.
- UDP + trdrd -> trdox + dUDP + H2O in the cytosol. 2'-Deoxyuridine 5'-diphosphate:oxidized-thioredoxin (EC 1.17.4.1), encoded by peg_2243 and peg_2244.
- trdrd + CDP -> dCDP + trdox + H2O in the cytosol. 2'-Deoxycytidine diphosphate:oxidized-thioredoxin 2'-oxidoreductase (EC 1.17.4.1), encoded by peg_2243 and peg_2244.
- trdrd + CTP -> trdox + H2O + dCTP in the cytosol. Ribonucleotide reductase: CTP (EC 1.17.4.2), encoded by peg_303.
- ATP + UTP + NH3 <-> 2 H+ + ADP + CTP + Phosphate in the cytosol. UTP:ammonia ligase(ADP-forming) (EC 6.3.4.2), encoded by peg_2686.
- ATP + CDP <-> ADP + CTP in the cytosol. ATP:nucleoside-diphosphate phosphatransferase (EC 2.7.4.6), encoded by peg_2030.
- L-Glutamine + ATP + UTP + H2O -> 2 H+ + ADP + CTP + L-Glutamate + Phosphate in the cytosol. UTP:ammonia ligase(ADP-forming) (EC 6.3.4.2), encoded by peg_2686.
- H2O + S-Dihydroorotate <-> H+ + N-Carbamoyl-L-aspartate in the cytosol. (S)-Dihydroorotate amidohydrolase (EC 3.5.2.3), encoded by peg_1938.
- ATP + CMP <-> ADP + CDP in the cytosol. ATP:CMP phosphotransferase (EC 2.7.4.14, 2.7.4.25), encoded by peg_2040.
- CMP + H2O -> H+ + Cytidine + Phosphate in the cytosol. Cytidine-5'-monophosphate phosphohydrolase (EC 3.1.3.5, 3.1.3.91), encoded by peg_3057.
- ATP + Cytidine <-> ADP + CMP in the cytosol. ATP:cytidine 5'-phosphotransferase (EC 2.7.1.-, 2.7.1.213, 2.7.1.48), encoded by peg_1521.
- GTP + Cytidine <-> GDP + CMP in the cytosol. GTP:cytidine 5'-phosphotransferase (EC 2.7.1.-, 2.7.1.48), encoded by peg_1521.
- H+ + Cytidine + H2O -> NH3 + Uridine in the cytosol. Cytidine aminohydrolase (EC 3.5.4.5), encoded by peg_1489.
- H+ + H2O + dCMP -> dUMP + NH3 in the cytosol. dCMP aminohydrolase (EC 3.5.4.12), encoded by peg_1507.
- H2O + dCMP -> H+ + Deoxycytidine + Phosphate in the cytosol. 2'-Deoxycytidine 5'-monophosphate phosphohydrolase (EC 3.1.3.-, 3.1.3.5), encoded by peg_3057.
- H+ + Deoxycytidine + H2O -> Deoxyuridine + NH3 in the cytosol. Deoxycytidine aminohydrolase (EC 3.5.4.14, 3.5.4.5), encoded by peg_1489.
- UDP-glucose + H2O -> Glucose-1-phosphate + UMP in the cytosol. UDPglucose pyrophosphohydrolase (EC 3.6.1.45, 3.6.1.8, 3.6.1.9), encoded by peg_3057.
- L-Glutamine + 2 ATP + H2O + H2CO3 -> H+ + 2 ADP + L-Glutamate + Phosphate + Carbamoylphosphate in the cytosol. Carbon-dioxide:L-glutamine amido-ligase (ADP-forming, (EC 6.3.5.5), encoded by peg_1937 and peg_1936.
- L-Aspartate + Carbamoylphosphate -> 2 H+ + N-Carbamoyl-L-aspartate + Phosphate in the cytosol. Carbamoyl-phosphate:L-aspartate carbamoyltransferase (EC 2.1.3.2), encoded by peg_1939.
- O2 + S-Dihydroorotate -> H2O2 + Orotate in the cytosol. (S)-Dihydroorotate:oxygen oxidoreductase (EC 1.3.3.1, 1.3.98.1), encoded by peg_3031 and peg_1934.
- Orotate + PRPP -> PPi + Orotidylic acid in the cytosol. Orotidine-5'-phosphate:pyrophosphate phosphoribosyltransferase (EC 2.4.2.10), encoded by peg_1932.
- H+ + Orotidylic acid -> CO2 + UMP in the cytosol. Orotidine-5'-phosphate carboxy-lyase (EC 4.1.1.23), encoded by peg_1933.